Transport, extracellular in Bacillus cereus BAG3X2 1 (part 1 of 2)
Subsystem of AGORA2 Bacillus cereus BAG3X2 1, a genome-scale metabolic model of Bacillus cereus BAG3X2 1, version 2.01. It holds 197 reactions and 267 genes.

reaction | equation | compartment | EC | gene rule | PMID
12DGR180ti: 1,2 diacylglycerol transport (extracellular to cytoplasm, n-C18:0) | 1,2-Diacyl-sn-glycerol (dioctadecanoyl, n-C18:0) [extracellular space] → 1,2-Diacyl-sn-glycerol (dioctadecanoyl, n-C18:0) [cytosol] | several | - | - | -
2HYOXPLACt2r: 2-Hydroxyphenylacetate transport in via proton symport reversible | 2-Hydroxyphenylacetate [extracellular space] + H+ [extracellular space] ⇌ 2-Hydroxyphenylacetate [cytosol] + H+ [cytosol] | several | - | - | -
2OBUTt2r: 2-Oxobutanoate transport via proton symport, reversible | 2-Oxobutanoate [extracellular space] + H+ [extracellular space] ⇌ 2-Oxobutanoate [cytosol] + H+ [cytosol] | several | - | - | -
33HPHACt2r: 3-Hydroxyphenylacetate transport in via proton symport reversible | 3-Hydroxyphenylacetate [extracellular space] + H+ [extracellular space] ⇌ 3-Hydroxyphenylacetate [cytosol] + H+ [cytosol] | several | - | - | -
34DHPHAt2r: (3,4-dihydroxyphenyl)acetate transport in via proton symport reversible | (3,4-dihydroxyphenyl)acetate [extracellular space] + H+ [extracellular space] ⇌ (3,4-dihydroxyphenyl)acetate [cytosol] + H+ [cytosol] | several | - | - | -
5ASAp: 5-aminosalicylic acid permease | 5-Aminosalicylic Acid (Mesalamine) [extracellular space] ⇌ 5-Aminosalicylic Acid (Mesalamine) [cytosol] | several | - | - | -
5FURAt: 5-Fluorouracil transport via Faciliated Diffusion | 5-Fluorouracil [extracellular space] ⇌ 5-Fluorouracil [cytosol] | several | - | 1053183.3.1075.peg | -
ABUTt2r: Transport of 4-Aminobutyrate  via Proton Symport, Reversible | 4-Aminobutanoate [extracellular space] + H+ [extracellular space] ⇌ 4-Aminobutanoate [cytosol] + H+ [cytosol] | several | - | IE3_RS09340 | -
AC5ASAp: N-Acetyl-5-Aminosalicylic Acid permease | N-Acetyl-5-Aminosalicylic Acid [cytosol] ⇌ N-Acetyl-5-Aminosalicylic Acid [extracellular space] | several | - | - | -
ACACt2: Acetoacetate Transport via Proton Symport | Acetoacetate [extracellular space] + H+ [extracellular space] ⇌ Acetoacetate [cytosol] + H+ [cytosol] | several | - | IE3_RS11340 | -
ACALDt: Acetaldehyde Reversible Transport | Acetaldehyde [extracellular space] ⇌ Acetaldehyde [cytosol] | several | - | - | -
ACGApts: N-Acetyl-D-glucosamine transport via PEP:Pyr PTS | N-acetyl-D-glucosamine [extracellular space] + Phosphoenolpyruvate [cytosol] → N-acetyl-D-glucosamine 6-phosphate(2-) [cytosol] + Pyruvate [cytosol] | several | 2.7.1.69 | IE3_RS07655 and unknown gene and (IE3_RS07645 or IE3_RS24465) and (IE3_RS07645 or IE3_RS24465) | -
PYRt2r: Transport of Pyruvate Reversible via Proton Symport | H+ [extracellular space] + Pyruvate [extracellular space] ⇌ H+ [cytosol] + Pyruvate [cytosol] | several | - | - | -
ACISNZDp: N-Acetylisoniazid permease | N-Acetylisoniazid [cytosol] ⇌ N-Acetylisoniazid [extracellular space] | several | - | - | -
ACTNdiff: R acetoin diffusion | (R)-Acetoin [extracellular space] ⇌ (R)-Acetoin [cytosol] | several | - | - | -
ACtr: acetate transporter | Acetate [extracellular space] ⇌ Acetate [cytosol] | several | - | - | -
ADNCNT3tc: Adenosine Transport Cnt3 | Adenosine [extracellular space] + H+ [extracellular space] ⇌ Adenosine [cytosol] + H+ [cytosol] | several | - | - | -
ADOCBLabc: Adenosylcobalamin transport via ABC system | Adenosylcobalamin [extracellular space] + ATP [cytosol] + H2O [cytosol] → Adenosylcobalamin [cytosol] + ADP [cytosol] + H+ [cytosol] + phosphate [cytosol] | several | - | 1053183.3.1195_56.peg or 1053183.3.1196_54.peg | -
AKGt2r: 2-oxoglutarate reversible transport via symport | 2-Oxoglutarate [extracellular space] + H+ [extracellular space] ⇌ 2-Oxoglutarate [cytosol] + H+ [cytosol] | several | - | WP_001100728.1 or IE3_RS27930 | -
ALAASPabc: L-alanyl-L-aspartate transport via ABC system | L-alanyl-L-aspartate [extracellular space] + ATP [cytosol] + H2O [cytosol] → ADP [cytosol] + L-alanyl-L-aspartate [cytosol] + H+ [cytosol] + phosphate [cytosol] | several | - | (IE3_RS25765 or IE3_RS21160 or IE3_RS25565 or IE3_RS22290) or (IE3_RS25775 or IE3_RS25575 or IE3_RS21170 or IE3_RS16055 or IE3_RS15520 or IE3_RS22790 or IE3_RS22300) or (IE3_RS21165 or IE3_RS23610 or IE3_RS25570 or IE3_RS25770 or IE3_RS22295) or (IE3_RS10110 or IE3_RS22310 or IE3_RS17225 or IE3_RS18045 or IE3_RS23630 or IE3_RS21150 or IE3_RS10115 or IE3_RS25735 or IE3_RS21180 or IE3_RS22600 or IE3_RS13150 or IE3_RS25590 or IE3_RS27415 or IE3_RS10120 or IE3_RS25760 or IE3_RS25740 or IE3_RS12975 or IE3_RS25585) | -
ALAGLNabc: L-alanyl-L-glutamine transport via ABC system | L-alanyl-L-glutamine [extracellular space] + ATP [cytosol] + H2O [cytosol] → ADP [cytosol] + L-alanyl-L-glutamine [cytosol] + H+ [cytosol] + phosphate [cytosol] | several | - | (IE3_RS25565 or IE3_RS25765 or IE3_RS21160 or IE3_RS22290) or (IE3_RS25575 or IE3_RS25775 or IE3_RS22790 or IE3_RS22300 or IE3_RS16055 or IE3_RS21170 or IE3_RS15520) or (IE3_RS21165 or IE3_RS22295 or IE3_RS25770 or IE3_RS25570 or IE3_RS23610) or (IE3_RS27415 or IE3_RS25740 or IE3_RS25760 or IE3_RS10120 or IE3_RS12975 or IE3_RS25585 or IE3_RS21180 or IE3_RS13150 or IE3_RS22600 or IE3_RS25590 or IE3_RS21150 or IE3_RS23630 or IE3_RS10115 or IE3_RS25735 or IE3_RS22310 or IE3_RS10110 or IE3_RS17225 or IE3_RS18045) | -
ALAGLUabc: L-alanyl-L-glutamate transport via ABC system | L-alanyl-L-glutamate [extracellular space] + ATP [cytosol] + H2O [cytosol] → ADP [cytosol] + L-alanyl-L-glutamate [cytosol] + H+ [cytosol] + phosphate [cytosol] | several | - | (IE3_RS22290 or IE3_RS21160 or IE3_RS25765 or IE3_RS25565) or (IE3_RS25575 or IE3_RS25775 or IE3_RS22790 or IE3_RS22300 or IE3_RS16055 or IE3_RS21170 or IE3_RS15520) or (IE3_RS21165 or IE3_RS25770 or IE3_RS22295 or IE3_RS23610 or IE3_RS25570) or (IE3_RS18045 or IE3_RS17225 or IE3_RS22310 or IE3_RS10110 or IE3_RS25735 or IE3_RS10115 or IE3_RS23630 or IE3_RS21150 or IE3_RS25590 or IE3_RS13150 or IE3_RS22600 or IE3_RS21180 or IE3_RS25585 or IE3_RS12975 or IE3_RS25740 or IE3_RS25760 or IE3_RS10120 or IE3_RS27415) | -
ALAGLYabc: L-alanylglycine transport via ABC system | L-alanylglycine [extracellular space] + ATP [cytosol] + H2O [cytosol] → ADP [cytosol] + L-alanylglycine [cytosol] + H+ [cytosol] + phosphate [cytosol] | several | - | (IE3_RS25765 or IE3_RS21160 or IE3_RS25565 or IE3_RS22290) or (IE3_RS21170 or IE3_RS16055 or IE3_RS15520 or IE3_RS22300 or IE3_RS22790 or IE3_RS25775 or IE3_RS25575) or (IE3_RS21165 or IE3_RS23610 or IE3_RS25570 or IE3_RS22295 or IE3_RS25770) or (IE3_RS25735 or IE3_RS21150 or IE3_RS23630 or IE3_RS10115 or IE3_RS18045 or IE3_RS17225 or IE3_RS10110 or IE3_RS22310 or IE3_RS12975 or IE3_RS25585 or IE3_RS27415 or IE3_RS10120 or IE3_RS25760 or IE3_RS25740 or IE3_RS25590 or IE3_RS21180 or IE3_RS22600 or IE3_RS13150) | -
ALAHISabc: L-alanyl-L-histidine transport via ABC system | L-alanyl-L-histidine [extracellular space] + ATP [cytosol] + H2O [cytosol] → ADP [cytosol] + L-alanyl-L-histidine [cytosol] + H+ [cytosol] + phosphate [cytosol] | several | - | (IE3_RS21160 or IE3_RS25765 or IE3_RS25565 or IE3_RS22290) or (IE3_RS25575 or IE3_RS25775 or IE3_RS22300 or IE3_RS22790 or IE3_RS15520 or IE3_RS21170 or IE3_RS16055) or (IE3_RS21165 or IE3_RS25770 or IE3_RS22295 or IE3_RS23610 or IE3_RS25570) or (IE3_RS21180 or IE3_RS13150 or IE3_RS22600 or IE3_RS25590 or IE3_RS27415 or IE3_RS25740 or IE3_RS10120 or IE3_RS25760 or IE3_RS12975 or IE3_RS25585 or IE3_RS22310 or IE3_RS10110 or IE3_RS18045 or IE3_RS17225 or IE3_RS21150 or IE3_RS23630 or IE3_RS10115 or IE3_RS25735) | -
ALALEUabc: L-alanyl-L-leucine transport via ABC system | L-alanyl-L-leucine [extracellular space] + ATP [cytosol] + H2O [cytosol] → ADP [cytosol] + L-alanyl-L-leucine [cytosol] + H+ [cytosol] + phosphate [cytosol] | several | - | (IE3_RS25565 or IE3_RS25765 or IE3_RS21160 or IE3_RS22290) or (IE3_RS15520 or IE3_RS21170 or IE3_RS16055 or IE3_RS22300 or IE3_RS22790 or IE3_RS25775 or IE3_RS25575) or (IE3_RS23610 or IE3_RS25570 or IE3_RS22295 or IE3_RS25770 or IE3_RS21165) or (IE3_RS21180 or IE3_RS22600 or IE3_RS13150 or IE3_RS25590 or IE3_RS27415 or IE3_RS25760 or IE3_RS10120 or IE3_RS25740 or IE3_RS12975 or IE3_RS25585 or IE3_RS10110 or IE3_RS22310 or IE3_RS17225 or IE3_RS18045 or IE3_RS23630 or IE3_RS21150 or IE3_RS10115 or IE3_RS25735) | -
ALAPAT4te: Transport of Alanine via Pat4 | L-alanine [extracellular space] ⇌ L-alanine [cytosol] | several | - | 1053183.3.4741.peg | -
ALATHRabc: L-alanyl-L-threonine transport via ABC system | L-alanyl-L-threonine [extracellular space] + ATP [cytosol] + H2O [cytosol] → ADP [cytosol] + L-alanyl-L-threonine [cytosol] + H+ [cytosol] + phosphate [cytosol] | several | - | (IE3_RS22290 or IE3_RS25565 or IE3_RS25765 or IE3_RS21160) or (IE3_RS21170 or IE3_RS16055 or IE3_RS15520 or IE3_RS22790 or IE3_RS22300 or IE3_RS25775 or IE3_RS25575) or (IE3_RS23610 or IE3_RS25570 or IE3_RS22295 or IE3_RS25770 or IE3_RS21165) or (IE3_RS25735 or IE3_RS21150 or IE3_RS23630 or IE3_RS10115 or IE3_RS17225 or IE3_RS18045 or IE3_RS22310 or IE3_RS10110 or IE3_RS12975 or IE3_RS25585 or IE3_RS27415 or IE3_RS25740 or IE3_RS25760 or IE3_RS10120 or IE3_RS25590 or IE3_RS21180 or IE3_RS13150 or IE3_RS22600) | -
ALAt4: Alanine-Sodium Symporter | L-alanine [extracellular space] + Sodium [extracellular space] → L-alanine [cytosol] + Sodium [cytosol] | several | - | IE3_RS02520 or IE3_RS23705 or IE3_RS02515 or IE3_RS13250 or IE3_RS02575 | -
ARBTpts: arbutin transport via PEP:Pyr PTS | Arbutin [extracellular space] + Phosphoenolpyruvate [cytosol] → Arbutin 6-phosphate [cytosol] + Pyruvate [cytosol] | several | - | IE3_RS09095 and IE3_RS07655 and unknown gene and IE3_RS09095 and IE3_RS09095 | -
ARBabc: L-arabinose transport via ABC system | L-arabinose [extracellular space] + ATP [cytosol] + H2O [cytosol] → ADP [cytosol] + L-arabinose [cytosol] + H+ [cytosol] + phosphate [cytosol] | several | 3.6.3.17 | IE3_RS12460 or IE3_RS26610 | -
ARGt2: L arginine transport in via proton symport | L-arginine [extracellular space] + H+ [extracellular space] → L-arginine [cytosol] + H+ [cytosol] | several | - | IE3_RS23680 or IE3_RS11355 or IE3_RS23375 or IE3_RS24495 | -
r1667: Y+Lat2 Utilized Transport | L-arginine [extracellular space] + Ornithine [cytosol] ⇌ L-arginine [cytosol] + Ornithine [extracellular space] | several | - | 1053183.3.2901.peg or 1053183.3.3237.peg or 1053183.3.4586.peg or 1053183.3.4812.peg | -
ARSENBabc: arsenobetaine transport in via ABC system | Arsenobetaine [extracellular space] + ATP [cytosol] + H2O [cytosol] → ADP [cytosol] + Arsenobetaine [cytosol] + H+ [cytosol] + phosphate [cytosol] | several | - | (IE3_RS13435 or IE3_RS16015) and (IE3_RS13430 or IE3_RS16010) and (IE3_RS16010 or IE3_RS13440) | -
ARSENBt2: arsenobetaine transport in via proton symport | Arsenobetaine [extracellular space] + H+ [extracellular space] ⇌ Arsenobetaine [cytosol] + H+ [cytosol] | several | - | IE3_RS01775 | -
ASNt2r: L-asparagine reversible transport via proton symport | L-asparagine [extracellular space] + H+ [extracellular space] ⇌ L-asparagine [cytosol] + H+ [cytosol] | several | - | - | -
ASO3t: arsenite transport via diffusion | arsenite [extracellular space] ⇌ arsenite [cytosol] | several | - | IE3_RS03225 or IE3_RS10635 or IE3_RS01840 | -
ASO4t: Arsenate transport via permease | arsenate [extracellular space] ⇌ arsenate [cytosol] | several | - | IE3_RS03225 or IE3_RS10635 or IE3_RS01840 | -
ASPt2r: L-aspartate reversible transport via proton symport | L-aspartate [extracellular space] + H+ [extracellular space] ⇌ L-aspartate [cytosol] + H+ [cytosol] | several | - | IE3_RS18365 or IE3_RS19940 | -
BHBtp: Transport of (R)-3-hydroxybutanoate [extraorganism-cytosol](passive) | (R)-3-hydroxybutyrate [extracellular space] ⇌ (R)-3-hydroxybutyrate [cytosol] | several | - | IE3_RS16355 | -
BTDt1_RR: R R butanediol transport inout via diffusion reversible | R R 2 3 Butanediol [cytosol] ⇌ R R 2 3 Butanediol [extracellular space] | several | - | - | -
BTNabc: Biotin transport via ABC system | ATP [cytosol] + Biotin [extracellular space] + H2O [cytosol] → ADP [cytosol] + Biotin [cytosol] + H+ [cytosol] + phosphate [cytosol] | several | - | 1053183.3.1981_16.peg or 1053183.3.645_16.peg | -
BUTt2r: Butyrate Transport via Proton Symport, Reversible | Butyrate [extracellular space] + H+ [extracellular space] ⇌ Butyrate [cytosol] + H+ [cytosol] | several | - | IE3_RS11340 | -
BZAMt2r: Benzamide transport via proton symport | Benzamide [extracellular space] + H+ [extracellular space] ⇌ Benzamide [cytosol] + H+ [cytosol] | several | - | - | -
BZte: beta-glucuronidase reaction product export Benzoate | benzoate [cytosol] → benzoate [extracellular space] | several | - | - | -
CAt4i: Calcium transport via proton antiport, irreversible | calcium(2+) [extracellular space] + H+ [cytosol] → calcium(2+) [cytosol] + H+ [extracellular space] | several | - | IE3_RS24560 or WP_002094747.1 | -
CD2abc1: cadmium transport out via ABC system | ATP [cytosol] + Cadmium [cytosol] + H2O [cytosol] → ADP [cytosol] + Cadmium [extracellular space] + H+ [cytosol] + phosphate [cytosol] | several | 3.6.3.3, 3.6.3.46 | IE3_RS09310 or IE3_RS24605 | -
CD2t6r: cadmium transport out via antiport, reversible | Cadmium [cytosol] + H+ [extracellular space] + potassium [extracellular space] ⇌ Cadmium [extracellular space] + H+ [cytosol] + potassium [cytosol] | several | - | IE3_RS18555 or IE3_RS09290 | -
Kt1r: potassium transport via uniport reversible (facilitated diffusion) | potassium [extracellular space] ⇌ potassium [cytosol] | several | - | - | -
Kt3: potassium proton antiporter irreversible | H+ [extracellular space] + potassium [cytosol] → H+ [cytosol] + potassium [extracellular space] | several | - | IE3_RS20535 or IE3_RS20580 or IE3_RS08015 | -
HKt: H+/K+ Gastric/Non-Gastric P-ATPase And ABC ATPase | ATP [cytosol] + H2O [cytosol] + potassium [extracellular space] → ADP [cytosol] + H+ [extracellular space] + potassium [cytosol] + phosphate [cytosol] | several | 3.6.3.10, 3.6.3.12 | IE3_RS23090 or IE3_RS23095 or IE3_RS23085 | -
ZN2t4: Zinc transport out via antiport | H+ [extracellular space] + potassium [extracellular space] + Zinc [cytosol] ⇌ H+ [cytosol] + potassium [cytosol] + Zinc [extracellular space] | several | - | IE3_RS09290 or IE3_RS18555 | -
ZNabc: zinc transport via ABC system | ATP [cytosol] + H2O [cytosol] + Zinc [extracellular space] → ADP [cytosol] + H+ [cytosol] + phosphate [cytosol] + Zinc [cytosol] | several | 3.6.3.5 | IE3_RS17250 and IE3_RS06435 and IE3_RS06440 | -
CELBpts: cellobiose transport via PEPPyr PTS | cellobiose [extracellular space] + Phosphoenolpyruvate [cytosol] → 6-Phospho-beta-D-glucosyl-(1,4)-D-glucose [cytosol] + Pyruvate [cytosol] | several | - | ((IE3_RS10150 or IE3_RS22845 or IE3_RS01930 or IE3_RS01900) and (IE3_RS01935 or IE3_RS22855 or IE3_RS01905 or IE3_RS10165)) or (IE3_RS01895 or IE3_RS01925 or IE3_RS22850) | -
CGLYabc: L-cysteinylglycine transport via ABC system | ATP [cytosol] + L-cysteinylglycine [extracellular space] + H2O [cytosol] → ADP [cytosol] + L-cysteinylglycine [cytosol] + H+ [cytosol] + phosphate [cytosol] | several | - | (IE3_RS22290 or IE3_RS25565 or IE3_RS25765 or IE3_RS21160) or (IE3_RS25775 or IE3_RS25575 or IE3_RS16055 or IE3_RS21170 or IE3_RS15520 or IE3_RS22790 or IE3_RS22300) or (IE3_RS25770 or IE3_RS22295 or IE3_RS25570 or IE3_RS23610 or IE3_RS21165) or (IE3_RS23630 or IE3_RS21150 or IE3_RS10115 or IE3_RS25735 or IE3_RS22310 or IE3_RS10110 or IE3_RS18045 or IE3_RS17225 or IE3_RS27415 or IE3_RS25740 or IE3_RS25760 or IE3_RS10120 or IE3_RS12975 or IE3_RS25585 or IE3_RS21180 or IE3_RS13150 or IE3_RS22600 or IE3_RS25590) | -
CHLt2r: choline transport via proton symport, reversible | Choline [extracellular space] + H+ [extracellular space] ⇌ Choline [cytosol] + H+ [cytosol] | several | - | IE3_RS00655 | -
CITt2: citrate transport in via proton symport | Citrate [extracellular space] + H+ [extracellular space] → Citrate [cytosol] + H+ [cytosol] | several | - | - | -
CO2t: CO2 Transporter via Diffusion | CO2 [extracellular space] ⇌ CO2 [cytosol] | several | - | - | -
COBALTt5: cobalt transport in/out via permease (no H+) | Co2+ [cytosol] ⇌ Co2+ [extracellular space] | several | - | IE3_RS07470 or WP_002094422.1 or IE3_RS17180 | -
CTBTabc: Crotono-betaine ABC transport | ATP [cytosol] + crotonobetaine [extracellular space] + H2O [cytosol] → ADP [cytosol] + crotonobetaine [cytosol] + H+ [cytosol] + phosphate [cytosol] | several | - | (IE3_RS16010 or IE3_RS13440) and (IE3_RS13430 or IE3_RS16010) and (IE3_RS13435 or IE3_RS16015) | -
CYSabc: L-cysteine transport via ABC system | ATP [cytosol] + L-cysteine [extracellular space] + H2O [cytosol] → ADP [cytosol] + L-cysteine [cytosol] + H+ [cytosol] + phosphate [cytosol] | several | 3.6.3.21 | 1053183.3.2074_19.peg | -
DALAt2r: D-Alanine Transport via Proton Symport | D-alanine [extracellular space] + H+ [extracellular space] ⇌ D-alanine [cytosol] + H+ [cytosol] | several | - | IE3_RS23430 or (unknown gene and IE3_RS23430) | -
DEXTRINabc: Dextrin uptake via ABC transporter | ATP [cytosol] + Dextrin [extracellular space] + H2O [cytosol] → ADP [cytosol] + Dextrin [cytosol] + H+ [cytosol] + phosphate [cytosol] | several | - | - | -
DFDCYTDabc: Gemcitabine (2,2-difluorodeoxycytidine) Purine nucleoside ABC transporter | ATP [cytosol] + Gemcitabine [extracellular space] + H2O [cytosol] → ADP [cytosol] + Gemcitabine [cytosol] + H+ [cytosol] + phosphate [cytosol] | several | - | - | -
DFDURIte: 2,2-Difluorodeoxyuridine export | 2,2-Difluorodeoxyuridine [cytosol] → 2,2-Difluorodeoxyuridine [extracellular space] | several | - | - | -
DRIBabc: Deoxyribose transport via ABC system | ATP [cytosol] + 2-deoxy-D-ribose [extracellular space] + H2O [cytosol] → ADP [cytosol] + 2-deoxy-D-ribose [cytosol] + H+ [cytosol] + phosphate [cytosol] | several | - | IE3_RS23565 and (IE3_RS23575 or IE3_RS23045) and IE3_RS23580 and (IE3_RS23570 or IE3_RS23050) | -
DSERt2r: d_Serine transport via proton symport | H+ [extracellular space] + D-serine [extracellular space] ⇌ H+ [cytosol] + D-serine [cytosol] | several | - | IE3_RS23430 | -
D_LACt2: D-Lactate Transport via Proton Symport | H+ [extracellular space] + D-lactate [extracellular space] ⇌ H+ [cytosol] + D-lactate [cytosol] | several | - | - | -
ETOHt2r: ethanol reversible transport via proton symport | Ethanol [extracellular space] + H+ [extracellular space] ⇌ Ethanol [cytosol] + H+ [cytosol] | several | - | - | -
FCSNt: 5-fluorocytosine transport via Faciliated Diffusion | 5-Fluorocytosine [extracellular space] ⇌ 5-Fluorocytosine [cytosol] | several | - | 1053183.3.1075.peg | -
FE2abc: iron (II) transport via ABC system | ATP [cytosol] + Fe2+ [extracellular space] + H2O [cytosol] → ADP [cytosol] + Fe2+ [cytosol] + H+ [cytosol] + phosphate [cytosol] | several | - | IE3_RS03840 or IE3_RS23330 or IE3_RS23335 | -
FE3abc: iron (III) transport via ABC system | ATP [cytosol] + Fe3+ [extracellular space] + H2O [cytosol] → ADP [cytosol] + Fe3+ [cytosol] + H+ [cytosol] + phosphate [cytosol] | several | 3.6.3.30 | - | -
FECRMabc: Ferrichrome transport via ABC module | ATP [cytosol] + Ferrichrome [extracellular space] + H2O [cytosol] → ADP [cytosol] + Ferrichrome [cytosol] + H+ [cytosol] + phosphate [cytosol] | several | - | unknown gene and (IE3_RS24920 or IE3_RS00955 or IE3_RS10615) and unknown genes | -
FEDCabc: iron (III) dicitrate transport via ABC system | ATP [cytosol] + 2 Citrate [extracellular space] + Fe3+ [extracellular space] + H2O [cytosol] → ADP [cytosol] + 2 Citrate [cytosol] + Fe3+ [cytosol] + H+ [cytosol] + phosphate [cytosol] | several | - | IE3_RS16185 or IE3_RS10620 | -
FOLABCCte: Folate Transport by ABCa11 | ATP [cytosol] + Folate [cytosol] + H2O [cytosol] → ADP [cytosol] + Folate [extracellular space] + H+ [cytosol] + phosphate [cytosol] | several | - | 1053183.3.5225_26.peg or 1053183.3.5226_27.peg or 1053183.3.5227_27.peg | -
FORt2r: formate transport in via proton symport | Formate [extracellular space] + H+ [extracellular space] ⇌ Formate [cytosol] + H+ [cytosol] | several | - | IE3_RS18815 or IE3_RS09325 | -
FRUpts: D-fructose transport via PEP:Pyr PTS | D-Fructose [extracellular space] + Phosphoenolpyruvate [cytosol] → D-Fructose 1-phosphate [cytosol] + Pyruvate [cytosol] | several | - | IE3_RS09375 and IE3_RS09375 and IE3_RS07655 and IE3_RS09375 and unknown gene | -
FRUt1r: Transport of D-Fructose via Uniport | D-Fructose [extracellular space] ⇌ D-Fructose [cytosol] | several | - | - | -
GALTpts: Galactitol transport via PEP:Pyr PTS | galactitol [extracellular space] + Phosphoenolpyruvate [cytosol] → Galactitol 1-phosphate [cytosol] + Pyruvate [cytosol] | several | - | unknown gene and IE3_RS07655 and unknown genes | -
GAMpts: D-glucosamine transport via PEP:Pyr PTS | D-Glucosamine [extracellular space] + Phosphoenolpyruvate [cytosol] → D-Glucosamine 6-phosphate [cytosol] + Pyruvate [cytosol] | several | - | unknown gene and IE3_RS07655 | -
GBBTNabc: gbbtn[c] ABC transport | ATP [cytosol] + gamma-butyrobetaine [extracellular space] + H2O [cytosol] → ADP [cytosol] + gamma-butyrobetaine [cytosol] + H+ [cytosol] + phosphate [cytosol] | several | - | (IE3_RS16010 or IE3_RS13440) and (IE3_RS16010 or IE3_RS13430) and (IE3_RS16015 or IE3_RS13435) | -
GCALDt: Glycoaldehydye reversible transport | glycolaldehyde [extracellular space] ⇌ glycolaldehyde [cytosol] | several | - | - | -
GLCNt2r: D-gluconate transport via proton symport, reversible | D-gluconate [extracellular space] + H+ [extracellular space] ⇌ D-gluconate [cytosol] + H+ [cytosol] | several | - | IE3_RS26350 or IE3_RS16040 | -
GLCabc: D-glucose transport via ABC system | ATP [cytosol] + D-glucose [extracellular space] + H2O [cytosol] → ADP [cytosol] + D-glucose [cytosol] + H+ [cytosol] + phosphate [cytosol] | several | 3.6.3.17 | IE3_RS12460 or IE3_RS26610 | -
GLCpts: D-glucose transport via PEP:Pyr PTS | D-glucose [extracellular space] + Phosphoenolpyruvate [cytosol] → D-Glucose 6-phosphate [cytosol] + Pyruvate [cytosol] | several | - | unknown genes and IE3_RS01255) or (unknown gene and IE3_RS07655 and unknown genes and IE3_RS01255) or (IE3_RS24805 and IE3_RS24805) | -
GLNabc: L-glutamine transport via ABC system | ATP [cytosol] + L-glutamine [extracellular space] + H2O [cytosol] → ADP [cytosol] + L-glutamine [cytosol] + H+ [cytosol] + phosphate [cytosol] | several | 3.6.3.21 | IE3_RS23695 and (IE3_RS23700 or IE3_RS24825) and (IE3_RS23690 or IE3_RS23685) | -
GLUt2r: L-glutamate transport via proton symport, reversible | L-glutamate [extracellular space] + H+ [extracellular space] ⇌ L-glutamate [cytosol] + H+ [cytosol] | several | - | IE3_RS20150 or (IE3_RS19940 or IE3_RS18365) | -
GLYASNabc: Glycyl-L-asparagine transport via ABC system | ATP [cytosol] + Glycyl-L-asparagine [extracellular space] + H2O [cytosol] → ADP [cytosol] + Glycyl-L-asparagine [cytosol] + H+ [cytosol] + phosphate [cytosol] | several | - | (IE3_RS25765 or IE3_RS25565 or IE3_RS21160 or IE3_RS22290) or (IE3_RS25575 or IE3_RS25775 or IE3_RS22790 or IE3_RS22300 or IE3_RS15520 or IE3_RS21170 or IE3_RS16055) or (IE3_RS23610 or IE3_RS25570 or IE3_RS25770 or IE3_RS22295 or IE3_RS21165) or (IE3_RS10115 or IE3_RS23630 or IE3_RS21150 or IE3_RS25735 or IE3_RS10110 or IE3_RS22310 or IE3_RS17225 or IE3_RS18045 or IE3_RS25760 or IE3_RS10120 or IE3_RS25740 or IE3_RS27415 or IE3_RS25585 or IE3_RS12975 or IE3_RS22600 or IE3_RS13150 or IE3_RS21180 or IE3_RS25590) | -
GLYASPabc: Glycyl-L-aspartate transport via ABC system | ATP [cytosol] + Glycyl-L-aspartate [extracellular space] + H2O [cytosol] → ADP [cytosol] + Glycyl-L-aspartate [cytosol] + H+ [cytosol] + phosphate [cytosol] | several | - | (IE3_RS21160 or IE3_RS25765 or IE3_RS25565 or IE3_RS22290) or (IE3_RS16055 or IE3_RS21170 or IE3_RS15520 or IE3_RS22300 or IE3_RS22790 or IE3_RS25775 or IE3_RS25575) or (IE3_RS22295 or IE3_RS25770 or IE3_RS23610 or IE3_RS25570 or IE3_RS21165) or (IE3_RS21180 or IE3_RS13150 or IE3_RS22600 or IE3_RS25590 or IE3_RS27415 or IE3_RS25740 or IE3_RS10120 or IE3_RS25760 or IE3_RS12975 or IE3_RS25585 or IE3_RS22310 or IE3_RS10110 or IE3_RS18045 or IE3_RS17225 or IE3_RS21150 or IE3_RS23630 or IE3_RS10115 or IE3_RS25735) | -
GLYBabc: Glycine betaine transport via ABC system | ATP [cytosol] + glycine betaine [extracellular space] + H2O [cytosol] → ADP [cytosol] + glycine betaine [cytosol] + H+ [cytosol] + phosphate [cytosol] | several | - | ((IE3_RS13430 or IE3_RS16010) and (IE3_RS16015 or IE3_RS13435) and (IE3_RS16010 or IE3_RS13440)) or (IE3_RS16015 or IE3_RS13435) | -
GLYBt2r: Glycine betaine transport via proton symport, reversible | glycine betaine [extracellular space] + H+ [extracellular space] ⇌ glycine betaine [cytosol] + H+ [cytosol] | several | - | IE3_RS01775 | -
GLYC3Pabc: sn-Glycerol 3-phosphate transport via ABC system | ATP [cytosol] + Glycerol 3-phosphate [extracellular space] + H2O [cytosol] → ADP [cytosol] + Glycerol 3-phosphate [cytosol] + H+ [cytosol] + phosphate [cytosol] | several | 3.6.3.20 | IE3_RS24080 or (IE3_RS12445 or IE3_RS24065) or (IE3_RS12440 or IE3_RS24070) or IE3_RS24075 | -
GLYC3Pti: glycerol-3-phosphate transport in via proton symport irreversible | Glycerol 3-phosphate [extracellular space] + H+ [extracellular space] → Glycerol 3-phosphate [cytosol] + H+ [cytosol] | several | - | WP_000466392.1 or IE3_RS23605 | -
GLYCYSabc: Gly-Cys ABC transporter | ATP [cytosol] + Gly-Cys [extracellular space] + H2O [cytosol] → ADP [cytosol] + Gly-Cys [cytosol] + H+ [cytosol] + phosphate [cytosol] | several | - | (IE3_RS22290 or IE3_RS25765 or IE3_RS25565 or IE3_RS21160) or (IE3_RS25775 or IE3_RS25575 or IE3_RS21170 or IE3_RS16055 or IE3_RS15520 or IE3_RS22300 or IE3_RS22790) or (IE3_RS25770 or IE3_RS22295 or IE3_RS25570 or IE3_RS23610 or IE3_RS21165) or (IE3_RS10110 or IE3_RS22310 or IE3_RS18045 or IE3_RS17225 or IE3_RS10115 or IE3_RS21150 or IE3_RS23630 or IE3_RS25735 or IE3_RS22600 or IE3_RS13150 or IE3_RS21180 or IE3_RS25590 or IE3_RS25760 or IE3_RS10120 or IE3_RS25740 or IE3_RS27415 or IE3_RS25585 or IE3_RS12975) | -
GLYCt: Glycerol Transport via Channel | Glycerol [cytosol] ⇌ Glycerol [extracellular space] | several | - | IE3_RS21840 | -
GLYGLNabc: Glycyl-L-glutamine transport via ABC system | ATP [cytosol] + Glycyl-L-glutamine [extracellular space] + H2O [cytosol] → ADP [cytosol] + Glycyl-L-glutamine [cytosol] + H+ [cytosol] + phosphate [cytosol] | several | - | (IE3_RS22290 or IE3_RS25565 or IE3_RS25765 or IE3_RS21160) or (IE3_RS22790 or IE3_RS22300 or IE3_RS15520 or IE3_RS21170 or IE3_RS16055 or IE3_RS25575 or IE3_RS25775) or (IE3_RS21165 or IE3_RS22295 or IE3_RS25770 or IE3_RS23610 or IE3_RS25570) or (IE3_RS18045 or IE3_RS17225 or IE3_RS10110 or IE3_RS22310 or IE3_RS25735 or IE3_RS23630 or IE3_RS21150 or IE3_RS10115 or IE3_RS25590 or IE3_RS21180 or IE3_RS22600 or IE3_RS13150 or IE3_RS12975 or IE3_RS25585 or IE3_RS27415 or IE3_RS25760 or IE3_RS10120 or IE3_RS25740) | -